One subsystem of Path2Models BMID000000141861, a genome-scale metabolic model of Mycoplasma mobile (strain ATCC 43663 / 163K / NCTC 11711): 6 reactions and 8 genes.
The model assigns no subsystems; reactions are grouped by the KEGG pathway of their KEGG reaction, so a group may be only a fragment of its pathway. Arrows are two-way because the pipeline did not curate directions.

1. butanal:NADP+ oxidoreductase (CoA-acylating), EC 1.2.1.10, 1.2.1.57
   H(+) + butanoyl-CoA + NADPH <-> butanal + CoA + NADP(+)  (intracellular)

2. R03545, EC 1.1.1.-
   H(+) + butanal + NADPH <-> butan-1-ol + NADP(+)  (intracellular)

3. 2-Acetolactate carboxy-lyase, EC 4.1.1.5
   H(+) + 2-acetyllactate <-> CO(2) + (R)-acetoin  (intracellular)
   Genes: MMOB2010 or MetaCyc_GH6Y_210_MONOMER

4. pyruvate:ferredoxin 2-oxidoreductase (CoA-acetylating), EC 1.2.7.-, 1.2.7.1
   H(+) + CO(2) + reduced ferredoxin + acetyl-CoA(4-) <-> CoA + oxidized ferredoxin + pyruvate  (intracellular)
   Genes: MMOB1750 or MMOB5800 or MMOB5810 or MMOB5820 or MMOB5830 or MMOB5840

5. Acetyl-CoA:formate C-acetyltransferase, EC 1.97.1.4, 2.3.1.54
   CoA + pyruvate <-> acetyl-CoA(4-) + formate  (intracellular)
   Genes: MMOB1750 or MMOB5800 or MMOB5810 or MMOB5820 or MMOB5830 or MMOB5840

6. pyruvate:pyruvate acetaldehydetransferase (decarboxylating), EC 2.2.1.6, 4.1.3.18
   H(+) + 2 pyruvate <-> CO(2) + 2-acetyllactate  (intracellular)

Genes: MMOB2010, MetaCyc_GH6Y_210_MONOMER, MMOB1750, MMOB5800, MMOB5810, MMOB5820, MMOB5830, MMOB5840

Subsystem: Butanoate metabolism